One subsystem of AGORA2 Bacillus pumilus ATCC 7061, a genome-scale metabolic model of Bacillus pumilus ATCC 7061, version 2.01: 149 reactions and 24 genes (part 2 of 2).

- H+ + NADPH + trans-Dodec-2-enoyl-[acyl-carrier protein] -> Dodecanoyl-ACP (n-C12:0ACP) + NADP+ in the cytosol. enoyl-[acyl-carrier-protein] reductase (NADPH) (n-C12:0) (EC 1.3.1.10), encoded by g.2139.peg.3760. MetaNetX MNXR68771.
- H+ + NADH + trans-3-cis-5-dodecenoyl-[acyl-carrier protein] -> cis-dodec-5-enoyl-[acyl-carrier protein] (n-C12:1) + NAD+ in the cytosol. enoyl-[acyl-carrier-protein] reductase (NADH) (n-C12:1) (EC 1.3.1.9), no gene assigned.
- cis-dodec-5-enoyl-[acyl-carrier protein] (n-C12:1) + H+ + Malonyl-[acyl-carrier protein] -> 3-oxo-cis-myristol-7-eoyl-[acyl-carrier protein] + acyl carrier protein + CO2 in the cytosol. 3-oxoacyl-[acyl-carrier-protein] synthase (n-C14:1) (EC 2.3.1.41), no gene assigned.
- 12-methyl-trans-tridec-2-enoyl-ACP + H+ + NADPH -> 12-methyl-tridecanoyl-ACP + NADP+ in the cytosol. 12mttritec2eACP[c][e]:nad[c]P+ oxidoreductase (A-specific) (EC 1.3.1.10), encoded by g.2139.peg.3760. MetaNetX MNXR27702.
- 12-methyl-tridecanoyl-ACP + H+ + Malonyl-[acyl-carrier protein] -> 14-methyl-3-oxo-pentadecanoyl-ACP + acyl carrier protein + CO2 in the cytosol. 12-methyl-tridecanoyl-ACPmalonyl-[acyl-carrier-protein] C-acyltransferase (decarboxylating) (EC 2.3.1.41), encoded by g.2139.peg.3044 and (g.2139.peg.2251 or g.2139.peg.3327). MetaNetX MNXR47573.
- 14-methyl-3-oxo-pentadecanoyl-ACP + H+ + NADPH <-> 14-methyl-3-hydroxy-pentadecanoyl-ACP + NADP+ in the cytosol. 14-methyl-3-oxo-pentadecanoyl-ACPNADP+ oxidoreductase (EC 1.1.1.100), encoded by g.2139.peg.2688 or g.2139.peg.3987 or g.2139.peg.3212 or g.2139.peg.2091 or g.2139.peg.2406 or g.2139.peg.2775 or g.2139.peg.1785. MetaNetX MNXR27704.
- 12-methyl-trans-tridec-2-enoyl-ACP + H+ + NADH -> 12-methyl-tridecanoyl-ACP + NAD+ in the cytosol. 12-methyl-trans-tridec-2-enoyl-ACPNAD+ oxidoreductase (A-specific) (EC 1.3.1.9), encoded by g.2139.peg.3465. MetaNetX MNXR27723.
- H+ + NADH + trans-Tetradec-2-enoyl-[acyl-carrier protein] -> Myristoyl-ACP (n-C14:0ACP) + NAD+ in the cytosol. enoyl-[acyl-carrier-protein] reductase (NADH) (n-C14:0) (EC 1.3.1.9), encoded by g.2139.peg.3465. MetaNetX MNXR68773.
- H+ + Malonyl-[acyl-carrier protein] + Myristoyl-ACP (n-C14:0ACP) -> 3-Oxohexadecanoyl-[acyl-carrier protein] + acyl carrier protein + CO2 in the cytosol. 3-oxoacyl-[acyl-carrier-protein] synthase (n-C16:0) (EC 2.3.1.41), encoded by g.2139.peg.3044 and (g.2139.peg.2251 or g.2139.peg.3327). MetaNetX MNXR81383.
- 3-Oxohexadecanoyl-[acyl-carrier protein] + H+ + NADPH <-> R-3-hydroxypalmitoyl-[acyl-carrier protein] + NADP+ in the cytosol. 3-oxoacyl-[acyl-carrier-protein] reductase (n-C16:0) (EC 1.1.1.100), encoded by g.2139.peg.2406 or g.2139.peg.2775 or g.2139.peg.1785 or g.2139.peg.2688 or g.2139.peg.3987 or g.2139.peg.3212 or g.2139.peg.2091. MetaNetX MNXR68186.
- H+ + NADPH + trans-Tetradec-2-enoyl-[acyl-carrier protein] -> Myristoyl-ACP (n-C14:0ACP) + NADP+ in the cytosol. enoyl-[acyl-carrier-protein] reductase (NADPH) (n-C14:0) (EC 1.3.1.10), encoded by g.2139.peg.3760. MetaNetX MNXR68774.
- 14-methyl-trans-pentadec-2-enoyl-ACP + H+ + NADPH -> 14-methyl-pentadecanoyl-ACP + NADP+ in the cytosol. 14mtpentdec2eACP[c][e]:nad[c]P+ oxidoreductase (A-specific) (EC 1.3.1.10), encoded by g.2139.peg.3760. MetaNetX MNXR27706.
- 14-methyl-trans-pentadec-2-enoyl-ACP + H+ + NADH -> 14-methyl-pentadecanoyl-ACP + NAD+ in the cytosol. 14-methyl-trans-pentadec-2-enoyl-ACPNAD+ oxidoreductase (A-specific) (EC 1.3.1.9), encoded by g.2139.peg.3465. MetaNetX MNXR27724.
- H+ + NADH + trans-Hexadec-2-enoyl-[acyl-carrier protein] -> NAD+ + Palmitoyl-ACP (n-C16:0ACP) in the cytosol. enoyl-[acyl-carrier-protein] reductase (NADH) (n-C16:0) (EC 1.3.1.9), encoded by g.2139.peg.3465. MetaNetX MNXR74372.
- H+ + Malonyl-[acyl-carrier protein] + Palmitoyl-ACP (n-C16:0ACP) -> 3-Oxooctadecanoyl-[acyl-carrier protein] + acyl carrier protein + CO2 in the cytosol. 3-oxoacyl-[acyl-carrier-protein] synthase (n-C18:0) (EC 2.3.1.41), encoded by g.2139.peg.3044 and (g.2139.peg.3327 or g.2139.peg.2251). MetaNetX MNXR79893.
- 3-Oxooctadecanoyl-[acyl-carrier protein] + H+ + NADPH <-> (R)-3-Hydroxyoctadecanoyl-[acyl-carrier protein] + NADP+ in the cytosol. 3-oxoacyl-[acyl-carrier-protein] reductase (n-C18:0) (EC 1.1.1.100), encoded by g.2139.peg.2775 or g.2139.peg.1785 or g.2139.peg.2406 or g.2139.peg.2091 or g.2139.peg.3987 or g.2139.peg.2688 or g.2139.peg.3212. MetaNetX MNXR27735.
- H+ + NADPH + trans-Hexadec-2-enoyl-[acyl-carrier protein] -> NADP+ + Palmitoyl-ACP (n-C16:0ACP) in the cytosol. enoyl-[acyl-carrier-protein] reductase (NADPH) (n-C16:0) (EC 1.3.1.10), encoded by g.2139.peg.3760. MetaNetX MNXR74373.
- H+ + NADH + trans-octadec-2-enoyl-[acyl-carrier protein] -> NAD+ + Octadecanoyl-ACP (n-C18:0ACP) in the cytosol. enoyl-[acyl-carrier-protein] reductase (NADH) (n-C18:0) (EC 1.3.1.9), encoded by g.2139.peg.3465. MetaNetX MNXR27738.
- H+ + NADPH + trans-octadec-2-enoyl-[acyl-carrier protein] -> NADP+ + Octadecanoyl-ACP (n-C18:0ACP) in the cytosol. enoyl-[acyl-carrier-protein] reductase (NADPH) (n-C18:0) (EC 1.3.1.10), encoded by g.2139.peg.3760. MetaNetX MNXR27737.
- But-2-enoyl-[acyl-carrier protein] + H+ + NADH -> Butyryl-ACP (n-C4:0ACP) + NAD+ in the cytosol. enoyl-[acyl-carrier-protein] reductase (NADH) (n-C4:0) (EC 1.3.1.9), encoded by g.2139.peg.3465.
- Butyryl-ACP (n-C4:0ACP) + H+ + Malonyl-[acyl-carrier protein] -> 3-Oxohexanoyl-[acyl-carrier protein] + acyl carrier protein + CO2 in the cytosol. 3-oxoacyl-[acyl-carrier-protein] synthase (n-C6:0) (EC 2.3.1.41), encoded by (g.2139.peg.3327 or g.2139.peg.2251) and g.2139.peg.3044. MetaNetX MNXR81385.
- 3-Oxohexanoyl-[acyl-carrier protein] + H+ + NADPH <-> (R)-3-Hydroxyhexanoyl-[acyl-carrier protein] + NADP+ in the cytosol. 3-oxoacyl-[acyl-carrier-protein] reductase (n-C6:0) (EC 1.1.1.100), encoded by g.2139.peg.2406 or g.2139.peg.2775 or g.2139.peg.1785 or g.2139.peg.2688 or g.2139.peg.3987 or g.2139.peg.3212 or g.2139.peg.2091. MetaNetX MNXR68190.
- But-2-enoyl-[acyl-carrier protein] + H+ + NADPH -> Butyryl-ACP (n-C4:0ACP) + NADP+ in the cytosol. enoyl-[acyl-carrier-protein] reductase (NADPH) (n-C4:0) (EC 1.3.1.10), encoded by g.2139.peg.3760. MetaNetX MNXR1844.
- 4-methyl-trans-pent-2-enoyl-ACP + H+ + NADPH -> 4-methyl-pentanoyl-ACP + NADP+ in the cytosol. 4mtpent2eACP[c][e]:nad[c]P+ oxidoreductase (A-specific) (EC 1.3.1.10), encoded by g.2139.peg.3760. MetaNetX MNXR27686.
- 4-methyl-pentanoyl-ACP + H+ + Malonyl-[acyl-carrier protein] -> 6-methyl-3-oxo-heptanoyl-ACP + acyl carrier protein + CO2 in the cytosol. 4-methyl-pentanoyl-ACPmalonyl-[acyl-carrier-protein] C-acyltransferase (decarboxylating) (EC 2.3.1.41), encoded by (g.2139.peg.3327 or g.2139.peg.2251) and g.2139.peg.3044. MetaNetX MNXR47569.
- 6-methyl-3-oxo-heptanoyl-ACP + H+ + NADPH <-> 6-methyl-3-hydroxy-heptanoyl-ACP + NADP+ in the cytosol. 6-methyl-3-oxo-heptanoyl-ACPNADP+ oxidoreductase (EC 1.1.1.100), encoded by g.2139.peg.2091 or g.2139.peg.3212 or g.2139.peg.3987 or g.2139.peg.2688 or g.2139.peg.1785 or g.2139.peg.2775 or g.2139.peg.2406. MetaNetX MNXR27688.
- 4-methyl-trans-pent-2-enoyl-ACP + H+ + NADH -> 4-methyl-pentanoyl-ACP + NAD+ in the cytosol. 4-methyl-trans-pent-2-enoyl-ACPNAD+ oxidoreductase (A-specific) (EC 1.3.1.9), encoded by g.2139.peg.3465. MetaNetX MNXR27719.
- H+ + NADH + trans-Hex-2-enoyl-[acyl-carrier protein] -> Hexanoyl-ACP (n-C6:0ACP) + NAD+ in the cytosol. enoyl-[acyl-carrier-protein] reductase (NADH) (n-C6:0) (EC 1.3.1.9), encoded by g.2139.peg.3465. MetaNetX MNXR68780.
- H+ + Hexanoyl-ACP (n-C6:0ACP) + Malonyl-[acyl-carrier protein] -> 3-Oxooctanoyl-[acyl-carrier protein] + acyl carrier protein + CO2 in the cytosol. 3-oxoacyl-[acyl-carrier-protein] synthase (n-C8:0) (EC 2.3.1.41), encoded by (g.2139.peg.2251 or g.2139.peg.3327) and g.2139.peg.3044. MetaNetX MNXR81386.
- 3-Oxooctanoyl-[acyl-carrier protein] + H+ + NADPH <-> (R)-3-Hydroxyoctanoyl-[acyl-carrier protein] + NADP+ in the cytosol. 3-oxoacyl-[acyl-carrier-protein] reductase (n-C8:0) (EC 1.1.1.100), encoded by g.2139.peg.3987 or g.2139.peg.2688 or g.2139.peg.3212 or g.2139.peg.2091 or g.2139.peg.2406 or g.2139.peg.2775 or g.2139.peg.1785. MetaNetX MNXR68191.
- H+ + NADPH + trans-Hex-2-enoyl-[acyl-carrier protein] -> Hexanoyl-ACP (n-C6:0ACP) + NADP+ in the cytosol. enoyl-[acyl-carrier-protein] reductase (NADPH) (n-C6:0) (EC 1.3.1.10), encoded by g.2139.peg.3760. MetaNetX MNXR68781.
- 6-methyl-trans-hept-2-enoyl-ACP + H+ + NADPH -> 6-methyl-heptanoyl-ACP + NADP+ in the cytosol. 6mthept2eACP[c][e]:nad[c]P+ oxidoreductase (A-specific) (EC 1.3.1.10), encoded by g.2139.peg.3760. MetaNetX MNXR27690.
- 6-methyl-heptanoyl-ACP + H+ + Malonyl-[acyl-carrier protein] -> 8-methyl-3-oxo-nonanoyl-ACP + acyl carrier protein + CO2 in the cytosol. 6-methyl-heptanoyl-ACPmalonyl-[acyl-carrier-protein] C-acyltransferase (decarboxylating) (EC 2.3.1.41), encoded by g.2139.peg.3044 and (g.2139.peg.2251 or g.2139.peg.3327). MetaNetX MNXR47570.
- 8-methyl-3-oxo-nonanoyl-ACP + H+ + NADPH <-> 8-methyl-3-hydroxy-nonanoyl-ACP + NADP+ in the cytosol. 8-methyl-3-oxo-nonanoyl-ACPNADP+ oxidoreductase (EC 1.1.1.100), encoded by g.2139.peg.2406 or g.2139.peg.2775 or g.2139.peg.1785 or g.2139.peg.2688 or g.2139.peg.3987 or g.2139.peg.3212 or g.2139.peg.2091. MetaNetX MNXR27692.
- 6-methyl-trans-hept-2-enoyl-ACP + H+ + NADH -> 6-methyl-heptanoyl-ACP + NAD+ in the cytosol. 6-methyl-trans-hept-2-enoyl-ACPNAD+ oxidoreductase (A-specific) (EC 1.3.1.9), encoded by g.2139.peg.3465. MetaNetX MNXR27720.
- H+ + NADH + trans-Oct-2-enoyl-[acyl-carrier protein] -> NAD+ + Octanoyl-ACP (n-C8:0ACP) in the cytosol. enoyl-[acyl-carrier-protein] reductase (NADH) (n-C8:0) (EC 1.3.1.9), encoded by g.2139.peg.3465. MetaNetX MNXR68782.
- H+ + Malonyl-[acyl-carrier protein] + Octanoyl-ACP (n-C8:0ACP) -> 3-Oxodecanoyl-[acyl-carrier protein] + acyl carrier protein + CO2 in the cytosol. 3-oxoacyl-[acyl-carrier-protein] synthase (n-C10:0) (EC 2.3.1.41), encoded by (g.2139.peg.3327 or g.2139.peg.2251) and g.2139.peg.3044. MetaNetX MNXR81380.
- 3-Oxodecanoyl-[acyl-carrier protein] + H+ + NADPH <-> (R)-3-Hydroxydecanoyl-[acyl-carrier protein] + NADP+ in the cytosol. 3-oxoacyl-[acyl-carrier-protein] reductase (n-C10:0) (EC 1.1.1.100), encoded by g.2139.peg.1785 or g.2139.peg.2775 or g.2139.peg.2406 or g.2139.peg.2091 or g.2139.peg.3212 or g.2139.peg.2688 or g.2139.peg.3987. MetaNetX MNXR68183.
- H+ + NADPH + trans-Oct-2-enoyl-[acyl-carrier protein] -> NADP+ + Octanoyl-ACP (n-C8:0ACP) in the cytosol. enoyl-[acyl-carrier-protein] reductase (NADPH) (n-C8:0) (EC 1.3.1.10), encoded by g.2139.peg.3760. MetaNetX MNXR68783.
- 8-methyl-trans-non-2-enoyl-ACP + H+ + NADPH -> 8-methyl-nonanoyl-ACP + NADP+ in the cytosol. 8mtnon2eACP[c][e]:nad[c]P+ oxidoreductase (A-specific) (EC 1.3.1.10), encoded by g.2139.peg.3760. MetaNetX MNXR27694.
- 8-methyl-nonanoyl-ACP + H+ + Malonyl-[acyl-carrier protein] -> 10-methyl-3-oxo-undecanoyl-ACP + acyl carrier protein + CO2 in the cytosol. 8-methyl-nonanoyl-ACPmalonyl-[acyl-carrier-protein] C-acyltransferase (decarboxylating) (EC 2.3.1.41), encoded by g.2139.peg.3044 and (g.2139.peg.3327 or g.2139.peg.2251). MetaNetX MNXR47571.
- 10-methyl-3-oxo-undecanoyl-ACP + H+ + NADPH <-> 10-methyl-3-hydroxy-undecanoyl-ACP + NADP+ in the cytosol. 10-methyl-3-oxo-undecanoyl-ACPNADP+ oxidoreductase (EC 1.1.1.100), encoded by g.2139.peg.3212 or g.2139.peg.3987 or g.2139.peg.2688 or g.2139.peg.2091 or g.2139.peg.2406 or g.2139.peg.1785 or g.2139.peg.2775. MetaNetX MNXR27696.
- 8-methyl-trans-non-2-enoyl-ACP + H+ + NADH -> 8-methyl-nonanoyl-ACP + NAD+ in the cytosol. 8-methyl-trans-non-2-enoyl-ACPNAD+ oxidoreductase (A-specific) (EC 1.3.1.9), encoded by g.2139.peg.3465. MetaNetX MNXR27721.
- 2-Methylprop-2-enoyl-CoA + H2O -> (S)-3-Hydroxyisobutyryl-CoA in the cytosol. 3-hydroxyacyl-CoA dehydratase (3-hydroxyisobutyryl-CoA) (EC 4.2.1.17), encoded by g.2139.peg.2861 or g.2139.peg.3038. MetaNetX MNXR32870.
- 2-methylcrotonoyl-CoA(4-) + H2O <-> (2S,3S)-3-hydroxy-2-methylbutanoyl-CoA(4-) in the cytosol. 2-Methylprop-2-enoyl-CoA (2-Methylbut-2-enoyl-CoA) (EC 4.2.1.17), encoded by (g.2139.peg.2861 or g.2139.peg.3038) or g.2139.peg.726. MetaNetX MNXR1873.
- (2S,3S)-3-hydroxy-2-methylbutanoyl-CoA(4-) + NAD+ <-> 2-methylacetoacetyl-CoA(4-) + H+ + NADH in the cytosol. 3-hydroxyacyl-CoA dehydrogenase (2-Methylacetoacetyl-CoA) (EC 1.1.1.35), encoded by (g.2139.peg.726 and g.2139.peg.726) or g.2139.peg.726. MetaNetX MNXR2909.
- ATP + CoA + tetradecanoate (n-C14:0) <-> AMP + Diphosphate + Tetradecanoyl-CoA (n-C14:0CoA) in the cytosol. fatty-acid--CoA ligase (tetradecanoate), encoded by g.2139.peg.1319 or g.2139.peg.2211 or g.2139.peg.92 or g.2139.peg.1507 or g.2139.peg.3114 or g.2139.peg.2026 or g.2139.peg.743 or g.2139.peg.2003 or g.2139.peg.1230. MetaNetX MNXR99145.
- ATP + CoA + Hexadecanoate (n-C16:0) -> AMP + Palmitoyl-CoA (n-C16:0CoA) + Diphosphate in the cytosol. C160 Fatty Acid Activation (EC 6.2.1.3), encoded by (g.2139.peg.1319 or g.2139.peg.2211 or g.2139.peg.92 or g.2139.peg.2026 or g.2139.peg.1507 or g.2139.peg.3114 or g.2139.peg.743 or g.2139.peg.1230 or g.2139.peg.2003) or g.2139.peg.1507.
- ATP + CoA + Hexadecenoate (n-C16:1) <-> AMP + Hexadecenoyl-CoA (n-C16:1CoA) + Diphosphate in the cytosol. Fatty-Acid- Coenzyme A Ligase (Hexadecenoate), encoded by g.2139.peg.2026 or g.2139.peg.1507 or g.2139.peg.3114 or g.2139.peg.2211 or g.2139.peg.1319 or g.2139.peg.92 or g.2139.peg.1230 or g.2139.peg.2003 or g.2139.peg.743. MetaNetX MNXR99156.
- ATP + CoA + octadecanoate (n-C18:0) -> AMP + Diphosphate + Stearoyl-CoA (n-C18:0CoA) in the cytosol. C180 Fatty Acid Activation (EC 6.2.1.3), encoded by g.2139.peg.92 or g.2139.peg.1319 or g.2139.peg.2211 or g.2139.peg.2026 or g.2139.peg.3114 or g.2139.peg.1507 or g.2139.peg.743 or g.2139.peg.1230 or g.2139.peg.2003.
- ATP + CoA + octadecenoate (n-C18:1) -> AMP + Octadecenoyl-CoA (n-C18:1CoA) + Diphosphate in the cytosol. C181 Fatty Acid Activation (EC 6.2.1.3), encoded by g.2139.peg.2026 or g.2139.peg.1507 or g.2139.peg.3114 or g.2139.peg.2211 or g.2139.peg.1319 or g.2139.peg.92 or g.2139.peg.1230 or g.2139.peg.2003 or g.2139.peg.743.
- ATP + CoA + Fatty acid (Anteiso-C15:0) <-> fa4coa,Anteiso-C15:0 CoA Anteisopentadecanoyl-CoA + AMP + Diphosphate in the cytosol. fatty-acid--CoA ligase (ANTEISO15) (EC 6.2.1.3), encoded by g.2139.peg.1230 or g.2139.peg.2003 or g.2139.peg.743 or g.2139.peg.2026 or g.2139.peg.1507 or g.2139.peg.3114 or g.2139.peg.2211 or g.2139.peg.1319 or g.2139.peg.92. MetaNetX MNXR27602.
- ATP + CoA + Fatty acid (Anteiso-C17:0) <-> fa12coa,Anteiso-C17:0 CoA Anteisoheptadecanoyl-CoA + AMP + Diphosphate in the cytosol. fatty-acid--CoA ligase (ANTEISO17) (EC 6.2.1.3), encoded by g.2139.peg.92 or g.2139.peg.2211 or g.2139.peg.1319 or g.2139.peg.2026 or g.2139.peg.3114 or g.2139.peg.1507 or g.2139.peg.743 or g.2139.peg.1230 or g.2139.peg.2003. MetaNetX MNXR27605.
- ATP + CoA + Fatty acid (Iso-C14:0) <-> AMP + fa1coa,Iso-C14:0 CoA Isotetradecanoyl-CoA + Diphosphate in the cytosol. fatty-acid--CoA ligase (ISO14) (EC 6.2.1.3), encoded by g.2139.peg.2211 or g.2139.peg.1319 or g.2139.peg.92 or g.2139.peg.2026 or g.2139.peg.1507 or g.2139.peg.3114 or g.2139.peg.743 or g.2139.peg.1230 or g.2139.peg.2003. MetaNetX MNXR27601.
- ATP + CoA + Fatty acid (Iso-C15:0) <-> AMP + fa3coa,Iso-C15:0 CoA Isopentadecanoyl-CoA + Diphosphate in the cytosol. fatty-acid--CoA ligase (ISO15) (EC 6.2.1.3), encoded by g.2139.peg.1230 or g.2139.peg.2003 or g.2139.peg.743 or g.2139.peg.2026 or g.2139.peg.1507 or g.2139.peg.3114 or g.2139.peg.2211 or g.2139.peg.1319 or g.2139.peg.92. MetaNetX MNXR27603.
- ATP + CoA + Fatty acid (iso-C16:0) <-> AMP + fa6coa,Iso-C16:0 CoA Isohexadecanoyl-CoA + Diphosphate in the cytosol. fatty-acid--CoA ligase (ISO16) (EC 6.2.1.3), encoded by g.2139.peg.743 or g.2139.peg.2003 or g.2139.peg.1230 or g.2139.peg.92 or g.2139.peg.2211 or g.2139.peg.1319 or g.2139.peg.3114 or g.2139.peg.1507 or g.2139.peg.2026. MetaNetX MNXR27604.
- ATP + CoA + Fatty acid (Iso-C17:0) <-> AMP + fa11coa, Iso-C17:0 CoA Isoheptadecanoyl-CoA + Diphosphate in the cytosol. fatty-acid--CoA ligase (ISO17) (EC 6.2.1.3), encoded by g.2139.peg.743 or g.2139.peg.1230 or g.2139.peg.2003 or g.2139.peg.2211 or g.2139.peg.1319 or g.2139.peg.92 or g.2139.peg.2026 or g.2139.peg.1507 or g.2139.peg.3114. MetaNetX MNXR27606.
- Acetoacetyl-CoA + H+ + NADH <-> (S)-3-hydroxybutanoyl-CoA(4-) + NAD+ in the cytosol. 3-hydroxyacyl-CoA dehydrogenase (acetoacetyl-CoA) (EC 1.1.1.35), encoded by (g.2139.peg.726 and g.2139.peg.726) or g.2139.peg.726. MetaNetX MNXR2899.
- (S)-3-hydroxybutanoyl-CoA(4-) <-> crotonoyl-CoA(4-) + H2O in the cytosol. 3-hydroxyacyl-CoA dehydratase (3-hydroxybutanoyl-CoA) (EC 4.2.1.17), encoded by g.2139.peg.2861 or g.2139.peg.3038. MetaNetX MNXR1863.
- 3-Oxohexanoyl-CoA + H+ + NADH <-> (S)-3-Hydroxyhexanoyl-CoA + NAD+ in the cytosol. 3-hydroxyacyl-CoA dehydrogenase (3-oxohexanoyl-CoA) (EC 1.1.1.35), encoded by (g.2139.peg.726 and g.2139.peg.726) or g.2139.peg.726. MetaNetX MNXR2901.
- 3-Oxooctanoyl-CoA + H+ + NADH <-> (S)-3-Hydroxyoctanoyl-CoA + NAD+ in the cytosol. 3-hydroxyacyl-CoA dehydrogenase (3-oxooctanoyl-CoA) (EC 1.1.1.35), encoded by (g.2139.peg.726 and g.2139.peg.726) or g.2139.peg.726. MetaNetX MNXR2902.
- (S)-3-Hydroxyoctanoyl-CoA <-> H2O + trans-Oct-2-enoyl-CoA in the cytosol. 3-hydroxyacyl-CoA dehydratase (3-hydroxyoctanoyl-CoA) (EC 4.2.1.17), encoded by g.2139.peg.3038 or g.2139.peg.2861. MetaNetX MNXR1867.
- 3-Oxodecanoyl-CoA + H+ + NADH <-> (S)-3-Hydroxydecanoyl-CoA + NAD+ in the cytosol. 3-hydroxyacyl-CoA dehydrogenase (3-oxodecanoyl-CoA) (EC 1.1.1.35), encoded by (g.2139.peg.726 and g.2139.peg.726) or g.2139.peg.726. MetaNetX MNXR2903.
- (S)-3-Hydroxydecanoyl-CoA <-> trans-Dec-2-enoyl-CoA + H2O in the cytosol. 3-hydroxyacyl-CoA dehydratase (3-hydroxydecanoyl-CoA) (EC 4.2.1.17), encoded by g.2139.peg.3038 or g.2139.peg.2861. MetaNetX MNXR1868.
- 3-Oxododecanoyl-CoA + H+ + NADH <-> (S)-3-Hydroxydodecanoyl-CoA + NAD+ in the cytosol. 3-hydroxyacyl-CoA dehydrogenase (3-oxododecanoyl-CoA) (EC 1.1.1.35), encoded by (g.2139.peg.726 and g.2139.peg.726) or g.2139.peg.726. MetaNetX MNXR2904.
- (S)-3-Hydroxydodecanoyl-CoA <-> trans-Dodec-2-enoyl-CoA + H2O in the cytosol. 3-hydroxyacyl-CoA dehydratase (3-hydroxydodecanoyl-CoA) (EC 4.2.1.17), encoded by g.2139.peg.2861 or g.2139.peg.3038. MetaNetX MNXR1869.
- 3-Oxotetradecanoyl-CoA + H+ + NADH <-> (S)-3-Hydroxytetradecanoyl-CoA + NAD+ in the cytosol. 3-hydroxyacyl-CoA dehydrogenase (3-oxotetradecanoyl-CoA) (EC 1.1.1.35), encoded by (g.2139.peg.726 and g.2139.peg.726) or g.2139.peg.726. MetaNetX MNXR2905.
- (S)-3-Hydroxytetradecanoyl-CoA <-> H2O + trans-Tetradec-2-enoyl-CoA in the cytosol. 3-hydroxyacyl-CoA dehydratase (3-hydroxytetradecanoyl-CoA) (EC 4.2.1.17), encoded by g.2139.peg.3038 or g.2139.peg.2861. MetaNetX MNXR1870.
- 3-oxopalmitoyl-CoA(4-) + H+ + NADH <-> (S)-3-Hydroxyhexadecanoyl-CoA + NAD+ in the cytosol. 3-hydroxyacyl-CoA dehydrogenase (3-oxohexadecanoyl-CoA) (EC 1.1.1.35), encoded by (g.2139.peg.726 and g.2139.peg.726) or g.2139.peg.726. MetaNetX MNXR2906.
- (S)-3-Hydroxyhexadecanoyl-CoA <-> H2O + trans-Hexadec-2-enoyl-CoA in the cytosol. 3-hydroxyacyl-CoA dehydratase (3-hydroxyhexadecanoyl-CoA) (EC 4.2.1.17), encoded by g.2139.peg.3038 or g.2139.peg.2861. MetaNetX MNXR1871.
- (3S)-3-Hydroxyadipyl-CoA + NAD+ -> H+ + NADH + 3-Oxoadipyl-CoA in the cytosol. 3-hydroxyadipyl-CoA dehydrogenase (NADH) (EC 1.1.1.35), encoded by (g.2139.peg.726 and g.2139.peg.726) or g.2139.peg.726. MetaNetX MNXR60328.
- Acetyl-ACP + H+ + Malonyl-[acyl-carrier protein] -> acyl carrier protein + Acetoacetyl-ACP + CO2 in the cytosol. beta-ketoacyl-ACP synthase (EC 2.3.1.41), encoded by (g.2139.peg.3327 or g.2139.peg.2251) and g.2139.peg.3044. MetaNetX MNXR83172.
- Acetoacetyl-ACP + H+ + NADPH <-> (3R)-3-Hydroxyacyl-[acyl-carrier protein] + NADP+ in the cytosol. 3-oxoacyl-[acyl-carrier-protein] reductase (n-C4:0) (EC 1.1.1.100), encoded by g.2139.peg.2406 or g.2139.peg.1785 or g.2139.peg.2775 or g.2139.peg.3212 or g.2139.peg.3987 or g.2139.peg.2688 or g.2139.peg.2091. MetaNetX MNXR74285.

Subsystem: Fatty acid synthesis